MethanosarcinaMazei.mdl (vicru93/Community-scale-metabolic-modelling-in-AD): Arginine and proline metabolism
Organism: an organism or community that the file does not name
18 reactions and 46 genes.
The model file names no subsystems; reactions are grouped by the subsystem or pathway that their identifiers have in BiGG, VMH, KEGG or MetaCyc, so a group may be only a fragment of its pathway.

reaction | equation | compartment | EC | gene rule | PMID
rxn01637_c0: N2-Acetyl-L-ornithine:2-oxoglutarate aminotransferase | 2-Oxoglutarate + N-Acetylornithine <-> L-Glutamate + 2-Acetamido-5-oxopentanoate | cytosol | 2.6.1.11 | Methanosarcina_Mazei_REF.CDS.4071 and Methanosarcina_Mazei_REF.CDS.4071_mRNA | -
rxn00179_c0: ATP:L-glutamate 5-phosphotransferase | ATP + L-Glutamate -> ADP + L-Glutamyl 5-phosphate | cytosol | 2.7.2.11 | Methanosarcina_Mazei_REF.CDS.600 | -
rxn02373_c0: L-glutamate-5-semialdehyde:NADP+ 5-oxidoreductase (phosphorylating) | NADPH + H+ + L-Glutamyl 5-phosphate -> NADP + Phosphate + L-Glutamate5-semialdehyde | cytosol | 1.2.1.41 | Methanosarcina_Mazei_REF.CDS.599_mRNA and Methanosarcina_Mazei_REF.CDS.599 | -
rxn02374_c0: L-glutamate 5-semialdehyde dehydratase (spontaneous) | L-Glutamate5-semialdehyde -> H2O + H+ + 1-Pyrroline-5-carboxylate | cytosol | - | - | -
rxn00931_c0: L-Proline:NADP+ 5-oxidoreductase | NADP + L-Proline <-> NADPH + 2 H+ + 1-Pyrroline-5-carboxylate | cytosol | 1.5.1.2 | Methanosarcina_Mazei_REF.CDS.601 and Methanosarcina_Mazei_REF.CDS.601_mRNA | -
rxn00929_c0: L-Proline:NAD+ 5-oxidoreductase | NAD + L-Proline <-> NADH + 2 H+ + 1-Pyrroline-5-carboxylate | cytosol | 1.5.1.2 | Methanosarcina_Mazei_REF.CDS.601 and Methanosarcina_Mazei_REF.CDS.601_mRNA | -
rxn00192_c0: Acetyl-CoA:L-glutamate N-acetyltransferase | Acetyl-CoA + L-Glutamate -> CoA + H+ + N-Acetyl-L-glutamate | cytosol | 2.3.1.1 | Methanosarcina_Mazei_REF.CDS.1027 or (Methanosarcina_Mazei_REF.CDS.3942 and Methanosarcina_Mazei_REF.CDS.3975 and Methanosarcina_Mazei_REF.CDS.3500_mRNA and Methanosarcina_Mazei_REF.CDS.1665_mRNA and Methanosarcina_Mazei_REF.CDS.3457_mRNA and Methanosarcina_Mazei_REF.CDS.326_mRNA and Methanosarcina_Mazei_REF.CDS.2832_mRNA and Methanosarcina_Mazei_REF.CDS.1665 and Methanosarcina_Mazei_REF.CDS.3975_mRNA and Methanosarcina_Mazei_REF.CDS.3469_mRNA and Methanosarcina_Mazei_REF.CDS.3942_mRNA and Methanosarcina_Mazei_REF.CDS.3500 and Methanosarcina_Mazei_REF.CDS.2832 and Methanosarcina_Mazei_REF.CDS.3457 and Methanosarcina_Mazei_REF.CDS.3469 and Methanosarcina_Mazei_REF.CDS.326 and Methanosarcina_Mazei_REF.CDS.2289 and Methanosarcina_Mazei_REF.CDS.2289_mRNA) | -
rxn01636_c0: N2-Acetyl-L-ornithine:L-glutamate N-acetyltransferase | L-Glutamate + N-Acetylornithine <-> Ornithine + N-Acetyl-L-glutamate | cytosol | 2.3.1.35 | Methanosarcina_Mazei_REF.CDS.1027 | -
rxn00470_c0: L-ornithine carboxy-lyase (putrescine-forming) | Ornithine + H+ -> CO2 + Putrescine | cytosol | 4.1.1.17 | Methanosarcina_Mazei_REF.CDS.1902 and Methanosarcina_Mazei_REF.CDS.1902_mRNA | -
rxn00471_c0: L-ornithine ammonia-lyase (cyclizing; L-proline-forming) | Ornithine -> NH3 + L-Proline | cytosol | 4.3.1.12 | Methanosarcina_Mazei_REF.CDS.1541_mRNA and Methanosarcina_Mazei_REF.CDS.1541 | -
rxn01019_c0: Carbamoyl-phosphate:L-ornithine carbamoyltransferase | Ornithine + Carbamoylphosphate -> Phosphate + H+ + Citrulline | cytosol | 2.1.3.3 | Methanosarcina_Mazei_REF.CDS.1481_mRNA and Methanosarcina_Mazei_REF.CDS.1481 | -
rxn01917_c0: ATP:N-acetyl-L-glutamate 5-phosphotransferase | ATP + N-Acetyl-L-glutamate <-> ADP + n-acetylglutamyl-phosphate | cytosol | 2.7.2.8 | Methanosarcina_Mazei_REF.CDS.109_mRNA and Methanosarcina_Mazei_REF.CDS.109 | -
rxn02465_c0: N-acetyl-L-glutamate-5-semialdehyde:NADP+ 5-oxidoreductase (phosphrylating) | NADPH + H+ + n-acetylglutamyl-phosphate -> NADP + Phosphate + 2-Acetamido-5-oxopentanoate | cytosol | 1.2.1.38 | Methanosarcina_Mazei_REF.CDS.1025_mRNA and Methanosarcina_Mazei_REF.CDS.1025 | -
rxn00858_c0: Agmatine amidinohydrolase | H2O + Agmatine -> Urea + Putrescine | cytosol | 3.5.3.11 | Methanosarcina_Mazei_REF.CDS.473 and Methanosarcina_Mazei_REF.CDS.473_mRNA | -
rxn01459_c0: 4-Aminobutyraldehyde:NAD+ oxidoreductase | H2O + NADP + 4-Aminobutanal -> NADPH + 2 H+ + GABA | cytosol | 1.2.1.3 | Methanosarcina_Mazei_REF.CDS.1669_mRNA and Methanosarcina_Mazei_REF.CDS.1669 and Methanosarcina_Mazei_REF.CDS.1603 and Methanosarcina_Mazei_REF.CDS.1666_mRNA and Methanosarcina_Mazei_REF.CDS.1666 and Methanosarcina_Mazei_REF.CDS.1603_mRNA | -
rxn01851_c0: 4-aminobutanal:NAD+ 1-oxidoreductase | H2O + NAD + 4-Aminobutanal -> NADH + 2 H+ + GABA | cytosol | 1.2.1.19, 1.2.1.-, 1.2.1.3 | Methanosarcina_Mazei_REF.CDS.1669_mRNA and Methanosarcina_Mazei_REF.CDS.1669 and Methanosarcina_Mazei_REF.CDS.1603 and Methanosarcina_Mazei_REF.CDS.1666_mRNA and Methanosarcina_Mazei_REF.CDS.1666 and Methanosarcina_Mazei_REF.CDS.1603_mRNA | -
rxn05129_c0: rxn05129 | Phosphocreatine -> Phosphate + Creatinine | cytosol | - | - | -
rxn02090_c0: Creatinine iminohydrolase | H2O + H+ + Creatinine <-> NH3 + N-Methylhydantoin | cytosol | 3.5.4.1, 3.5.4.21 | Methanosarcina_Mazei_REF.CDS.2096_mRNA and Methanosarcina_Mazei_REF.CDS.2096 | -